One subsystem of SRR9220793.asm1 (Gibbons-Lab/2021_microbiome_course_data), a genome-scale metabolic model of an organism or community that the file does not name: 7 reactions and 10 genes.
The model file names no subsystems; reactions are grouped by the subsystem or pathway that their identifiers have in BiGG, VMH, KEGG or MetaCyc, so a group may be only a fragment of its pathway.

- Calcium [cytosol] + Sodium [extracellular space] <-> Calcium [extracellular space] + Sodium [cytosol]. CAt6, encoded by k141_75_27.
- 2-Dehydro-3-deoxy-D-gluconate [extracellular space] + H+ [extracellular space] -> 2-Dehydro-3-deoxy-D-gluconate [cytosol] + H+ [cytosol]. 2-dehydro-3-deoxy-D-gluconate transport via proton symport, reversible, encoded by k141_7_11.
- H+ [extracellular space] + Sodium [extracellular space] -> H+ [cytosol] + Sodium [cytosol]. NAt6, encoded by k141_121_9 or k141_23_25.
- H+ [extracellular space] + D-Sorbitol [extracellular space] -> H+ [cytosol] + D-Sorbitol [cytosol]. D sorbitol transport in via proton symport, encoded by k141_137_2.
- Uracil [extracellular space] + Xanthine [extracellular space] -> Uracil [cytosol] + Xanthine [cytosol]. XANt3, encoded by k141_25_33.
- L-Aspartate [extracellular space] + Sodium [extracellular space] -> L-Aspartate [cytosol] + Sodium [cytosol]. Major Facilitator(MFS) TCDB:2.A.18.6.3, encoded by k141_199_12 or k141_46_127 or k141_53_37.
- Sodium [extracellular space] + Phosphate [extracellular space] -> Sodium [cytosol] + Phosphate [cytosol]. Major Facilitator(MFS) TCDB:2.A.1.14.6, encoded by k141_89_9.

Genes: k141_75_27, k141_7_11, k141_121_9, k141_23_25, k141_137_2, k141_25_33, k141_199_12, k141_46_127, k141_53_37, k141_89_9

Subsystem: Secondary transporters